# Degradation of aromatic compounds - Lysobacter antibioticus ATCC 29479
KEGG pathway laq01220
Organism: Lysobacter antibioticus ATCC 29479 (Prokaryotes > Bacteria > other Gammaproteobacteria > Lysobacter)
Derived from the reference map by orthology, which does not show that the pathway is active here.
Class: Pathway map

Reactions
2-Hydroxymuconate semialdehyde => 2-Hydroxymuconate. 2-Hydroxymuconate semialdehyde + NAD+ + H2O <=> 2-Hydroxymuconate + NADH + H+ (R02762, EC 1.2.1.85). Catalysed by aminomuconate-semialdehyde/2-hydroxymuconate-6-semialdehyde dehydrogenase: GLA29479_1093.
2-Hydroxymuconate <=> gamma-Oxalocrotonate (R03966, EC 5.3.2.6). Catalysed by 4-oxalocrotonate tautomerase: GLA29479_4147.
2-Hydroxy-2,4-pentadienoate => 4-Hydroxy-2-oxopentanoate. 2-Hydroxy-2,4-pentadienoate + H2O <=> 4-Hydroxy-2-oxopentanoate (R02601, EC 4.2.1.80). Catalysed by 2-keto-4-pentenoate hydratase: mhpD (GLA29479_2995).
2-Hydroxy-5-methyl-cis,cis-muconic semialdehyde => 2-Hydroxy-5-methyl-cis,cis-muconate. 2-Hydroxy-5-methyl-cis,cis-muconic semialdehyde + NAD+ + H2O <=> 2-Hydroxy-5-methyl-cis,cis-muconate + NADH + H+ (R05353, EC 1.2.1.85). Catalysed by aminomuconate-semialdehyde/2-hydroxymuconate-6-semialdehyde dehydrogenase: GLA29479_1093.
2-Hydroxy-5-methyl-cis,cis-muconate <=> 2-Oxo-5-methyl-cis-muconate (R05389, EC 5.3.2.6). Catalysed by 4-oxalocrotonate tautomerase: GLA29479_4147.
trans-Cinnamate => cis-3-(3-Carboxyethenyl)-3,5-cyclohexadiene-1,2-diol. trans-Cinnamate + Oxygen + NADH + H+ <=> cis-3-(3-Carboxyethenyl)-3,5-cyclohexadiene-1,2-diol + NAD+ (R06783, EC 1.14.12.19). Catalysed by 3-phenylpropionate/trans-cinnamate dioxygenase ferredoxin component: bnzC (GLA29479_659).
2-Oxo-2,3-dihydrofuran-5-acetate => 3-Oxoadipate. 2-Oxo-2,3-dihydrofuran-5-acetate + H2O <=> 3-Oxoadipate (R02991, EC 3.1.1.24). Catalysed by 3-oxoadipate enol-lactonase: pcaD (GLA29479_2865).
2-Hydroxycyclohexane-1-carbonyl-CoA => 2-Oxocyclohexane-1-carbonyl-CoA. 2-Hydroxycyclohexane-1-carbonyl-CoA + NAD+ <=> 2-Oxocyclohexane-1-carbonyl-CoA + NADH + H+ (R05582, EC 1.1.1.-). Catalysed by 2-hydroxycyclohexanecarboxyl-CoA dehydrogenase: GLA29479_2924.
3,4-Dihydroxybenzoate => 3-Carboxy-cis,cis-muconate. 3,4-Dihydroxybenzoate + Oxygen <=> 3-Carboxy-cis,cis-muconate (R01631, EC 1.13.11.3). Catalysed by protocatechuate 3,4-dioxygenase, beta subunit: GLA29479_2617.
Cyclohexanone => epsilon-Caprolactone. Cyclohexanone + Oxygen + NADPH + H+ <=> epsilon-Caprolactone + NADP+ + H2O (R02231, EC 1.14.13.22). Catalysed by cyclohexanone monooxygenase: chnB (GLA29479_2376).
epsilon-Caprolactone => 6-Hydroxyhexanoic acid. epsilon-Caprolactone + H2O <=> 6-Hydroxyhexanoic acid (R03751, EC 3.1.1.17). Catalysed by gluconolactonase: GLA29479_2521.
Phenylpropanoate => cis-3-(Carboxy-ethyl)-3,5-cyclo-hexadiene-1,2-diol. Phenylpropanoate + Oxygen + NADH + H+ <=> cis-3-(Carboxy-ethyl)-3,5-cyclo-hexadiene-1,2-diol + NAD+ (R06782, EC 1.14.12.19). Catalysed by 3-phenylpropionate/trans-cinnamate dioxygenase ferredoxin component: bnzC.
1-Hydroxymethylnaphthalene => 1-Naphthaldehyde. 1-Hydroxymethylnaphthalene + NAD+ <=> 1-Naphthaldehyde + NADH + H+ (R06917, EC 1.1.1.1). Catalysed by S-(hydroxymethyl)glutathione dehydrogenase / alcohol dehydrogenase: GLA29479_2590.
(2-Naphthyl)methanol => 2-Naphthaldehyde. (2-Naphthyl)methanol + NAD+ <=> 2-Naphthaldehyde + NADH + H+ (R06927, EC 1.1.1.1). Catalysed by S-(hydroxymethyl)glutathione dehydrogenase / alcohol dehydrogenase: GLA29479_2590.
